GCA_010669225.1 (dienerlab/2026_strain_course): 5-aminoimidazole ribonucleotide biosynthesis II
Organism: an organism or community that the file does not name
3 reactions and 3 genes.

1. 5-phosphoribosylamine:diphosphate phospho-alpha-D-ribosyltransferase (glutamate-amidating) (rxn00790_c0), EC 2.4.2.14
   H2O + PRPP + L-Glutamine => PPi + H+ + L-Glutamate + 5-Phosphoribosylamine  (cytosol)
   Genes: CP048627_1_1295
   KEGG R01072; MetaNetX MNXR100287

2. 5-Phospho-D-ribosylamine:glycine ligase (ADP-forming) (rxn02895_c0), EC 6.3.4.13
   ATP + Glycine + 5-Phosphoribosylamine => Phosphate + H+ + ADP + GAR  (cytosol)
   Genes: CP048627_1_1291
   KEGG R04144; MetaNetX MNXR103139

3. 2-(Formamido)-N1-(5-phosphoribosyl)acetamidine cyclo-ligase (ADP-forming) (rxn02937_c0), EC 6.3.3.1
   ATP + 5'-Phosphoribosylformylglycinamidine => Phosphate + H+ + ADP + AIR  (cytosol)
   Genes: CP048627_1_1294
   MetaNetX MNXR108734

Genes: CP048627_1_1295, CP048627_1_1291, CP048627_1_1294